One subsystem of KBase model GCF_000005825.2, a genome-scale metabolic model of Alkalihalophilus pseudofirmus OF4: 3 reactions and 2 genes.
The model file names no subsystems; reactions are grouped by the subsystem or pathway that their identifiers have in BiGG, VMH, KEGG or MetaCyc, so a group may be only a fragment of its pathway.

1. alanine racemase, EC 5.1.1.1
   L-Alanine <=> D-Alanine  (cytosol)
   Genes: BPOF4_RS01970
   KEGG R00401

2. D-Alanine:2-oxoglutarate aminotransferase, EC 2.6.1.21
   2-Oxoglutarate + D-Alanine <=> Pyruvate + D-Glutamate  (cytosol)
   Genes: BPOF4_RS13135
   KEGG R01148

3. D-AlanineD-Alanine ligase (ADP-forming), EC 6.3.2.4
   ATP + 2 D-Alanine => ADP + Phosphate + H+ + Ala-Ala  (cytosol)
   KEGG R01150

Genes: BPOF4_RS13135, BPOF4_RS01970

Subsystem: D-Alanine metabolism